Biotin metabolism in Clostridium sp SY8519
Subsystem of AGORA2 Clostridium sp SY8519, a genome-scale metabolic model of Clostridium sp SY8519, version 2.01. It holds 5 reactions and 5 genes.

1. 8-amino-7-oxononanoate synthase, EC 2.3.1.47
   L-alanine + H+ + Pimeloyl-CoA ⇌ 8-Amino-7-oxononanoate + CO2 + CoA  (cytosol)
   MetaNetX MNXR733

2. adenosylmethionine-8-amino-7-oxononanoate transaminase, EC 2.6.1.62
   8-Amino-7-oxononanoate + S-Adenosyl-L-methionine ⇌ S-Adenosyl-4-methylthio-2-oxobutanoate + 7,8-Diaminononanoate  (cytosol)
   Genes: 1042156.4.337.peg
   MetaNetX MNXR700

3. biotin-[acetyl-CoA-carboxylase] ligase, irreversible, EC 6.2.1.11, 6.3.4.9, 6.3.4.10, 6.3.4.11, 6.3.4.15
   Biotinyl-5-AMP + Diphosphate → ATP + Biotin + H+  (cytosol)
   Genes: 1042156.7.peg.794
   MetaNetX MNXR934

4. biotin-carboxyl-carrier-protein:carbon-dioxide ligase (ADP-forming)
   Holocarboxylase (biotin covalent bound to Lys residue of apoC) + ATP + Bicarbonate → ADP + Carboxybiotin-carboxyl-carrier protein + H+ + phosphate  (cytosol)
   Genes: 1042156.7.peg.372 and 1042156.7.peg.371 and 1042156.7.peg.794 and 1042156.7.peg.794

5. Biotin synthase, EC 2.8.1.6
   S-Adenosyl-L-methionine + Dethiobiotin + Sulfur → Biotin + 5-Deoxyadenosine + H+ + L-methionine  (cytosol)
   Genes: 1042156.4.369.peg
   MetaNetX MNXR81823